output_orthofinder_from_CFT073 (PaulineGHG/aucomana): glycogen degradation I
Organism: an organism or community that the file does not name
5 reactions and 6 genes.

- a glycogen + phosphate => an α-limit dextrin + α-D-glucopyranose 1-phosphate in the cytosol. Maltodextrin phosphorylase, encoded by (LF82_1263) or (LF82_0839).
- α-D-glucopyranose 1-phosphate <=> D-glucopyranose 6-phosphate in the cytosol. Phosphoglucomutase, encoded by LF82_1632.
- maltotetraose + D-glucopyranose <=> maltotriose + maltose in the cytosol. 4-alpha-glucanotransferase, encoded by LF82_1264.
- maltotriose + H2O => maltose + D-glucopyranose in the cytosol. Maltodextrin glucosidase, encoded by LF82_1269.
- D-glucopyranose + ATP => D-glucopyranose 6-phosphate + ADP + H+ in the cytosol. Glucokinase, encoded by LF82_0842.